Path2Models BMID000000142400: Nitrogen metabolism
Organism: Enterococcus casseliflavus EC20
8 reactions and 9 genes.
The model assigns no subsystems; reactions are grouped by the KEGG pathway of their KEGG reaction, so a group may be only a fragment of its pathway. Arrows are two-way because the pipeline did not curate directions.

1. L-Glutamate:ammonia ligase (ADP-forming), EC 6.3.1.2
   H(+) + L-glutamine zwitterion + ADP + phosphate <=> NH4(+) + ATP + L-glutamate  (intracellular)
   Genes: ECBG_00046
   KEGG R00253

2. L-Glutamate:NADP+ oxidoreductase (transaminating), EC 1.4.1.13
   H(+) + 2-oxoglutarate + L-glutamine zwitterion + NADPH <=> NADP(+) + 2 L-glutamate  (intracellular)
   Genes: ECBG_02843 or ECBG_02844 or ECBG_02928 or ECBG_02939
   KEGG R00114

3. L-glutamate:NAD+ oxidoreductase (transaminating), EC 1.4.1.14
   H(+) + NADH(2-) + 2-oxoglutarate + L-glutamine zwitterion <=> NAD(+) + 2 L-glutamate  (intracellular)
   Genes: ECBG_02843 or ECBG_02844 or ECBG_02928 or ECBG_02939
   KEGG R00093

4. L-Glutamate:NADP+ oxidoreductase (deaminating), EC 1.4.1.13, 1.4.1.2, 1.4.1.3, 1.4.1.4
   H2O + NADP(+) + L-glutamate <=> H(+) + NH4(+) + 2-oxoglutarate + NADPH  (intracellular)
   Genes: ECBG_02928 or ECBG_02843 or ECBG_02844
   KEGG R00248

5. L-glutamate:NAD+ oxidoreductase (deaminating), EC 1.4.1.2, 1.4.1.3, 1.4.1.4
   H2O + NAD(+) + L-glutamate <=> H(+) + NADH(2-) + NH4(+) + 2-oxoglutarate  (intracellular)
   Genes: ECBG_02928 or ECBG_02843 or ECBG_02844
   KEGG R00243

6. Carbon-dioxide:ammonia ligase (ADP-forming,carbamate-phosphorylating), EC 6.3.4.16
   3 H(+) + carbamoyl phosphate(2-) + 2 ADP + phosphate <=> CO(2) + NH4(+) + H2O + 2 ATP  (intracellular)
   Genes: ECBG_00219 or ECBG_00231 or ECBG_03143
   KEGG R00149

7. carbonate hydro-lyase (carbon-dioxide-forming), EC 1.6.5.4, 4.2.1.1
   H(+) + bicarbonate <=> CO(2) + H2O  (intracellular)
   Genes: ECBG_00985
   KEGG R00132, R10092

8. ATP:carbamate phosphotransferase, EC 2.7.2.2, 6.3.4.16
   ATP + carbamate <=> carbamoyl phosphate(2-) + ADP  (intracellular)
   Genes: ECBG_00219 or ECBG_00231 or ECBG_03143
   KEGG R01395